One subsystem of Model Exported from COBRA Toolbox (JunGeng/Microbiota-D3), a genome-scale metabolic model of an organism or community that the file does not name: 8 reactions and 10 genes.
The model file names no subsystems; reactions are grouped by the subsystem or pathway that their identifiers have in BiGG, VMH, KEGG or MetaCyc, so a group may be only a fragment of its pathway.

1. 1-(5-Phospho-D-ribosyl)-ATP:pyrophosphate phosphoribosyl-transferase, EC 2.4.2.17
   ATP + PRPP => PPi + H+ + Phosphoribosyl-ATP  (cytosol)
   Genes: SMU_1271 and SMU_1272

2. Phosphoribosyl-ATP pyrophosphohydrolase, EC 3.6.1.31
   H2O + Phosphoribosyl-ATP => PPi + 2 H+ + Phosphoribosyl-AMP  (cytosol)
   Genes: SMU_1261c

3. 1-(5-phospho-D-ribosyl)-AMP 1,6-hydrolase, EC 3.5.4.19
   H2O + Phosphoribosyl-AMP => phosphoribosylformiminoaicar-phosphate  (cytosol)
   Genes: SMU_1263

4. N-(5'-Phospho-D-ribosylformimino)-5-amino-1-, EC 5.3.1.16
   H+ + phosphoribosylformiminoaicar-phosphate => phosphoribulosylformimino-AICAR-phosphate  (cytosol)
   Genes: SMU_1265

5. Imidazole-glycerol-3-phosphate synthase, EC 4.3.2.10
   L-Glutamine + phosphoribulosylformimino-AICAR-phosphate => L-Glutamate + 2 H+ + D-erythro-imidazol-glycerol-phosphate + 5-Aminoimidazole-4-carboxamide ribotide  (cytosol)
   Genes: SMU_1264 and SMU_1266

6. 5-Amino-2-oxopentanoate:2-oxoglutarate aminotransferase, EC 2.6.1.9
   L-Glutamate + imidazole acetol-phosphate <=> 2-Oxoglutarate + L-histidinol-phosphate  (cytosol)
   Genes: SMU_1273

7. L-Histidinol-phosphate phosphohydrolase, EC 3.1.3.15
   H2O + L-histidinol-phosphate => Phosphate + L-Histidinol  (cytosol)
   Genes: SMU_1486c

8. D-erythro-1-(Imidazol-4-yl)glycerol 3-phosphate hydro-lyase, EC 4.2.1.19
   D-erythro-imidazol-glycerol-phosphate => H2O + imidazole acetol-phosphate  (cytosol)
   Genes: SMU_1268

Subsystem: Histidine metabolism